One subsystem of Path2Models BMID000000142551, a genome-scale metabolic model of Escherichia coli O104:H4 (strain 2009EL-2050): 19 reactions and 27 genes.
The model assigns no subsystems; reactions are grouped by the KEGG pathway of their KEGG reaction, so a group may be only a fragment of its pathway. Arrows are two-way because the pipeline did not curate directions.

1. L-Glutamate:ammonia ligase (ADP-forming), EC 6.3.1.2
   H(+) + L-glutamine zwitterion + ADP + phosphate <-> NH4(+) + ATP + L-glutamate  (intracellular)
   Genes: O3M_24450 or O3M_12820 or O3M_19040

2. L-Glutamate:NADP+ oxidoreductase (transaminating), EC 1.4.1.13
   H(+) + 2-oxoglutarate + L-glutamine zwitterion + NADPH <-> NADP(+) + 2 L-glutamate  (intracellular)
   Genes: O3M_02920 or O3M_02925 or O3M_11135 or O3M_18250

3. L-glutamate:NAD+ oxidoreductase (transaminating), EC 1.4.1.14
   H(+) + NADH(2-) + 2-oxoglutarate + L-glutamine zwitterion <-> NAD(+) + 2 L-glutamate  (intracellular)
   Genes: O3M_02920 or O3M_02925 or O3M_11135 or O3M_18250

4. L-Glutamate:NADP+ oxidoreductase (deaminating), EC 1.4.1.13, 1.4.1.2, 1.4.1.3, 1.4.1.4
   H2O + NADP(+) + L-glutamate <-> H(+) + NH4(+) + 2-oxoglutarate + NADPH  (intracellular)
   Genes: O3M_11135 or O3M_02920 or O3M_02925

5. L-glutamate:NAD+ oxidoreductase (deaminating), EC 1.4.1.2, 1.4.1.3, 1.4.1.4
   H2O + NAD(+) + L-glutamate <-> H(+) + NADH(2-) + NH4(+) + 2-oxoglutarate  (intracellular)
   Genes: O3M_11135 or O3M_02920 or O3M_02925

6. NIRBD-RXN.c, EC 1.6.6.-, 1.7.1.4
   5 H(+) + 3 NADH(2-) + nitrite <-> NH4(+) + 2 H2O + 3 NAD(+)  (intracellular)
   Genes: O3M_02280 or O3M_02285 or O3M_23420

7. nitrite:NAD+ oxidoreductase, EC 1.17.3.2, 1.7.1.1, 1.7.1.2
   H(+) + NADH(2-) + nitrate <-> nitrite + H2O + NAD(+)  (intracellular)
   Genes: O3M_08370 or O3M_08385 or O3M_13120 or O3M_13125 or O3M_13130 or O3M_13135 or O3M_14485 or O3M_14490 or O3M_14495 or O3M_14500

8. nitrite:acceptor oxidoreductase, EC 1.7.99.4
   nitrite + H2O + an oxidized electron acceptor <-> nitrate + AH2  (intracellular)
   Genes: O3M_08370 or O3M_08385 or O3M_13120 or O3M_13125 or O3M_13130 or O3M_13135 or O3M_14485 or O3M_14490 or O3M_14495 or O3M_14500

9. nitrite:ferredoxin oxidoreductase, EC 1.7.7.2
   nitrite + 2 oxidized ferredoxin + H2O <-> 2 reduced ferredoxin + nitrate  (intracellular)
   Genes: O3M_08370 or O3M_08385 or O3M_13120 or O3M_13125 or O3M_13130 or O3M_13135 or O3M_14485 or O3M_14490 or O3M_14495 or O3M_14500

10. reduced ferredoxin:dinitrogen oxidoreductase (ATP-hydrolysing), EC 1.18.6.1
   8 H(+) + 8 reduced ferredoxin + 16 H2O + 16 ATP + dinitrogen <-> 2 NH4(+) + 8 oxidized ferredoxin + 16 ADP + 16 phosphate + H2  (intracellular)
   Genes: O3M_18195

11. Ammonia:ferredoxin oxidoreductase, EC 1.7.7.1
   7 H(+) + nitrite + 6 reduced ferredoxin <-> NH4(+) + 6 oxidized ferredoxin + 2 H2O  (intracellular)
   Genes: O3M_02280 or O3M_02285 or O3M_23420

12. ammonia:ferricytochrome-c oxidoreductase, EC 1.7.2.2
   6 H(+) + nitrite + 6 ferrocytochrome c <-> NH4(+) + 2 H2O + 6 ferricytochrome c  (intracellular)
   Genes: O3M_23420 or O3M_02280 or O3M_02285

13. Nitrite reductase (NAD(P)H), EC 1.7.1.4
   5 H(+) + nitrite + 3 NADPH <-> NH4(+) + 2 H2O + 3 NADP(+)  (intracellular)
   Genes: O3M_02280 or O3M_02285 or O3M_23420

14. nitrite:NADP+ oxidoreductase, EC 1.7.1.1, 1.7.1.2, 1.7.1.3
   H(+) + nitrate + NADPH <-> nitrite + H2O + NADP(+)  (intracellular)
   Genes: O3M_08370 or O3M_08385 or O3M_13120 or O3M_13125 or O3M_13130 or O3M_13135 or O3M_14485 or O3M_14490 or O3M_14495 or O3M_14500

15. Reduced flavodoxin:dinitrogen oxidoreductase (ATP-hydrolysing), EC 1.19.6.1
   H2O + ATP + 6 a reduced flavodoxin + dinitrogen <-> 2 NH4(+) + 6 an oxidized flavodoxin + ADP + phosphate  (intracellular)
   Genes: O3M_18195

16. Carbon-dioxide:ammonia ligase (ADP-forming,carbamate-phosphorylating), EC 6.3.4.16
   3 H(+) + carbamoyl phosphate(2-) + 2 ADP + phosphate <-> CO(2) + NH4(+) + H2O + 2 ATP  (intracellular)
   Genes: O3M_05140 or O3M_18870 or O3M_19865

17. carbonate hydro-lyase (carbon-dioxide-forming), EC 1.6.5.4, 4.2.1.1
   H(+) + bicarbonate <-> CO(2) + H2O  (intracellular)
   Genes: O3M_19765 or O3M_20835

18. Cyanate C-N-lyase, EC 4.2.1.104
   H(+) + CO(2) + carbamate <-> H(+) + isocyanic acid + bicarbonate  (intracellular)
   Genes: O3M_19760

19. ATP:carbamate phosphotransferase, EC 2.7.2.2, 6.3.4.16
   ATP + carbamate <-> carbamoyl phosphate(2-) + ADP  (intracellular)
   Genes: O3M_05140 or O3M_18870 or O3M_19865

Subsystem: Nitrogen metabolism